Exchange/demand reactions in Homo sapiens (part 2 of 4)
Subsystem of ecModel_batch (SysBioChalmers/EnzymeConstrained_humanModels), a genome-scale metabolic model of Homo sapiens. It holds 1078 reactions.

reaction | equation | compartment | EC | gene rule | PMID
HMR_9296 | deoxycytidine [extracellular] -> deoxycytidine [boundary] | several | - | - | -
(reversible) | deoxycytidine [boundary] -> deoxycytidine [extracellular] | several | - | - | -
HMR_9297 | deoxyadenosine [extracellular] -> deoxyadenosine [boundary] | several | - | - | -
(reversible) | deoxyadenosine [boundary] -> deoxyadenosine [extracellular] | several | - | - | -
HMR_9300 | deoxyguanosine [extracellular] -> deoxyguanosine [boundary] | several | - | - | -
(reversible) | deoxyguanosine [boundary] -> deoxyguanosine [extracellular] | several | - | - | -
HMR_9301 | dehydroascorbic acid [extracellular] -> dehydroascorbic acid [boundary] | several | - | - | -
(reversible) | dehydroascorbic acid [boundary] -> dehydroascorbic acid [extracellular] | several | - | - | -
HMR_9302 | dehydroepiandrosterone sulfate [extracellular] -> dehydroepiandrosterone sulfate [boundary] | several | - | - | -
(reversible) | dehydroepiandrosterone sulfate [boundary] -> dehydroepiandrosterone sulfate [extracellular] | several | - | - | -
HMR_9303 | dihydrofolate [extracellular] -> dihydrofolate [boundary] | several | - | - | -
(reversible) | dihydrofolate [boundary] -> dihydrofolate [extracellular] | several | - | - | -
HMR_9304 | digalactosylceramidesulfate [extracellular] -> digalactosylceramidesulfate [boundary] | several | - | - | -
(reversible) | digalactosylceramidesulfate [boundary] -> digalactosylceramidesulfate [extracellular] | several | - | - | -
HMR_9305 | deoxyinosine [extracellular] -> deoxyinosine [boundary] | several | - | - | -
(reversible) | deoxyinosine [boundary] -> deoxyinosine [extracellular] | several | - | - | -
HMR_9310 | deoxyuridine [extracellular] -> deoxyuridine [boundary] | several | - | - | -
(reversible) | deoxyuridine [boundary] -> deoxyuridine [extracellular] | several | - | - | -
HMR_9315 | 16-glucuronide-estriol [extracellular] -> 16-glucuronide-estriol [boundary] | several | - | - | -
(reversible) | 16-glucuronide-estriol [boundary] -> 16-glucuronide-estriol [extracellular] | several | - | - | -
HMR_9317 | estrone 3-sulfate [extracellular] -> estrone 3-sulfate [boundary] | several | - | - | -
(reversible) | estrone 3-sulfate [boundary] -> estrone 3-sulfate [extracellular] | several | - | - | -
HMR_9318 | formate [extracellular] -> formate [boundary] | several | - | - | -
(reversible) | formate [boundary] -> formate [extracellular] | several | - | - | -
HMR_9330 | 6-deoxy-L-galactose [extracellular] -> 6-deoxy-L-galactose [boundary] | several | - | - | -
(reversible) | 6-deoxy-L-galactose [boundary] -> 6-deoxy-L-galactose [extracellular] | several | - | - | -
HMR_9336 | globoside [extracellular] -> globoside [boundary] | several | - | - | -
(reversible) | globoside [boundary] -> globoside [extracellular] | several | - | - | -
HMR_9338 | (5-L-glutamyl)-L-amino acid [extracellular] -> (5-L-glutamyl)-L-amino acid [boundary] | several | - | - | -
(reversible) | (5-L-glutamyl)-L-amino acid [boundary] -> (5-L-glutamyl)-L-amino acid [extracellular] | several | - | - | -
HMR_9343 | GMP [extracellular] -> GMP [boundary] | several | - | - | -
(reversible) | GMP [boundary] -> GMP [extracellular] | several | - | - | -
HMR_9346 | GQ1b [extracellular] -> GQ1b [boundary] | several | - | - | -
(reversible) | GQ1b [boundary] -> GQ1b [extracellular] | several | - | - | -
HMR_9348 | guanosine [extracellular] -> guanosine [boundary] | several | - | - | -
(reversible) | guanosine [boundary] -> guanosine [extracellular] | several | - | - | -
HMR_9350 | GSSG [extracellular] -> GSSG [boundary] | several | - | - | -
(reversible) | GSSG [boundary] -> GSSG [extracellular] | several | - | - | -
HMR_9351 | GSH [extracellular] -> GSH [boundary] | several | - | - | -
(reversible) | GSH [boundary] -> GSH [extracellular] | several | - | - | -
HMR_9358 | hypoxanthine [extracellular] -> hypoxanthine [boundary] | several | - | - | -
(reversible) | hypoxanthine [boundary] -> hypoxanthine [extracellular] | several | - | - | -
HMR_9359 | IDP [extracellular] -> IDP [boundary] | several | - | - | -
(reversible) | IDP [boundary] -> IDP [extracellular] | several | - | - | -
HMR_9360 | IMP [extracellular] -> IMP [boundary] | several | - | - | -
(reversible) | IMP [boundary] -> IMP [extracellular] | several | - | - | -
HMR_9361 | inositol [extracellular] -> inositol [boundary] | several | - | - | -
(reversible) | inositol [boundary] -> inositol [extracellular] | several | - | - | -
HMR_9362 | inosine [extracellular] -> inosine [boundary] | several | - | - | -
(reversible) | inosine [boundary] -> inosine [extracellular] | several | - | - | -
HMR_9363 | cystine [extracellular] -> cystine [boundary] | several | - | - | -
(reversible) | cystine [boundary] -> cystine [extracellular] | several | - | - | -
HMR_9366 | leukotriene C4 [extracellular] -> leukotriene C4 [boundary] | several | - | - | -
(reversible) | leukotriene C4 [boundary] -> leukotriene C4 [extracellular] | several | - | - | -
HMR_9367 | LTD4 [extracellular] -> LTD4 [boundary] | several | - | - | -
(reversible) | LTD4 [boundary] -> LTD4 [extracellular] | several | - | - | -
HMR_9370 | maltose [extracellular] -> maltose [boundary] | several | - | - | -
(reversible) | maltose [boundary] -> maltose [extracellular] | several | - | - | -
HMR_9371 | maltotriose [extracellular] -> maltotriose [boundary] | several | - | - | -
(reversible) | maltotriose [boundary] -> maltotriose [extracellular] | several | - | - | -
HMR_9372 | methanol [extracellular] -> methanol [boundary] | several | - | - | -
(reversible) | methanol [boundary] -> methanol [extracellular] | several | - | - | -
HMR_9378 | nicotinamide [extracellular] -> nicotinamide [boundary] | several | - | - | -
(reversible) | nicotinamide [boundary] -> nicotinamide [extracellular] | several | - | - | -
HMR_9383 | O2- [extracellular] -> O2- [boundary] | several | - | - | -
(reversible) | O2- [boundary] -> O2- [extracellular] | several | - | - | -
HMR_9386 | hydroxide [extracellular] -> hydroxide [boundary] | several | - | - | -
(reversible) | hydroxide [boundary] -> hydroxide [extracellular] | several | - | - | -
HMR_9394 | D-proline [extracellular] -> D-proline [boundary] | several | - | - | -
(reversible) | D-proline [boundary] -> D-proline [extracellular] | several | - | - | -
HMR_9396 | prostaglandin E1 [extracellular] -> prostaglandin E1 [boundary] | several | - | - | -
(reversible) | prostaglandin E1 [boundary] -> prostaglandin E1 [extracellular] | several | - | - | -
HMR_9397 | prostaglandin E2 [extracellular] -> prostaglandin E2 [boundary] | several | - | - | -
(reversible) | prostaglandin E2 [boundary] -> prostaglandin E2 [extracellular] | several | - | - | -
HMR_9398 | prostaglandin F2alpha [extracellular] -> prostaglandin F2alpha [boundary] | several | - | - | -
(reversible) | prostaglandin F2alpha [boundary] -> prostaglandin F2alpha [extracellular] | several | - | - | -
HMR_9399 | pyridoxamine [extracellular] -> pyridoxamine [boundary] | several | - | - | -
(reversible) | pyridoxamine [boundary] -> pyridoxamine [extracellular] | several | - | - | -
HMR_9404 | retinoate [extracellular] -> retinoate [boundary] | several | - | - | -
(reversible) | retinoate [boundary] -> retinoate [extracellular] | several | - | - | -
HMR_9411 | sphingosine-1-phosphate [extracellular] -> sphingosine-1-phosphate [boundary] | several | - | - | -
(reversible) | sphingosine-1-phosphate [boundary] -> sphingosine-1-phosphate [extracellular] | several | - | - | -
HMR_9412 | serotonin [extracellular] -> serotonin [boundary] | several | - | - | -
(reversible) | serotonin [boundary] -> serotonin [extracellular] | several | - | - | -
HMR_9416 | sucrose [extracellular] -> sucrose [boundary] | several | - | - | -
(reversible) | sucrose [boundary] -> sucrose [extracellular] | several | - | - | -
HMR_9417 | D-tagatose [extracellular] -> D-tagatose [boundary] | several | - | - | -
(reversible) | D-tagatose [boundary] -> D-tagatose [extracellular] | several | - | - | -
HMR_9418 | taurine [extracellular] -> taurine [boundary] | several | - | - | -
(reversible) | taurine [boundary] -> taurine [extracellular] | several | - | - | -
HMR_9421 | THF [extracellular] -> THF [boundary] | several | - | - | -
(reversible) | THF [boundary] -> THF [extracellular] | several | - | - | -
HMR_9423 | thymidine [extracellular] -> thymidine [boundary] | several | - | - | -
(reversible) | thymidine [boundary] -> thymidine [extracellular] | several | - | - | -
HMR_9424 | thyroxine [extracellular] -> thyroxine [boundary] | several | - | - | -
(reversible) | thyroxine [boundary] -> thyroxine [extracellular] | several | - | - | -
HMR_9426 | trehalose [extracellular] -> trehalose [boundary] | several | - | - | -
(reversible) | trehalose [boundary] -> trehalose [extracellular] | several | - | - | -
HMR_9427 | triiodothyronine [extracellular] -> triiodothyronine [boundary] | several | - | - | -
(reversible) | triiodothyronine [boundary] -> triiodothyronine [extracellular] | several | - | - | -
HMR_9430 | testosterone glucuronide [extracellular] -> testosterone glucuronide [boundary] | several | - | - | -
(reversible) | testosterone glucuronide [boundary] -> testosterone glucuronide [extracellular] | several | - | - | -
HMR_9436 | UMP [extracellular] -> UMP [boundary] | several | - | - | -
(reversible) | UMP [boundary] -> UMP [extracellular] | several | - | - | -
HMR_9438 | urea [extracellular] -> urea [boundary] | several | - | - | -
(reversible) | urea [boundary] -> urea [extracellular] | several | - | - | -
HMR_9439 | uridine [extracellular] -> uridine [boundary] | several | - | - | -
(reversible) | uridine [boundary] -> uridine [extracellular] | several | - | - | -
HMR_9440 | UTP [extracellular] -> UTP [boundary] | several | - | - | -
(reversible) | UTP [boundary] -> UTP [extracellular] | several | - | - | -
HMR_9445 | 16-hydroxyhexadecanoic acid [extracellular] -> 16-hydroxyhexadecanoic acid [boundary] | several | - | - | -
(reversible) | 16-hydroxyhexadecanoic acid [boundary] -> 16-hydroxyhexadecanoic acid [extracellular] | several | - | - | -
HMR_9447 | galactosylglycerol [extracellular] -> galactosylglycerol [boundary] | several | - | - | -
(reversible) | galactosylglycerol [boundary] -> galactosylglycerol [extracellular] | several | - | - | -
HMR_9448 | maltodecaose [extracellular] -> maltodecaose [boundary] | several | - | - | -
(reversible) | maltodecaose [boundary] -> maltodecaose [extracellular] | several | - | - | -
HMR_9450 | XTP [extracellular] -> XTP [boundary] | several | - | - | -
(reversible) | XTP [boundary] -> XTP [extracellular] | several | - | - | -
HMR_9456 | ADP-glucose [extracellular] -> ADP-glucose [boundary] | several | - | - | -
(reversible) | ADP-glucose [boundary] -> ADP-glucose [extracellular] | several | - | - | -
HMR_9457 | ADP-mannose [extracellular] -> ADP-mannose [boundary] | several | - | - | -
(reversible) | ADP-mannose [boundary] -> ADP-mannose [extracellular] | several | - | - | -
HMR_9458 | D-ribulose [extracellular] -> D-ribulose [boundary] | several | - | - | -
(reversible) | D-ribulose [boundary] -> D-ribulose [extracellular] | several | - | - | -
HMR_9682 | 4-nitrophenyl-phosphate [extracellular] -> 4-nitrophenyl-phosphate [boundary] | several | - | - | -
(reversible) | 4-nitrophenyl-phosphate [boundary] -> 4-nitrophenyl-phosphate [extracellular] | several | - | - | -
HMR_9683 | 5-L-gamma-glutamyl [extracellular] -> 5-L-gamma-glutamyl [boundary] | several | - | - | -
(reversible) | 5-L-gamma-glutamyl [boundary] -> 5-L-gamma-glutamyl [extracellular] | several | - | - | -
HMR_9685 | D-glucitol [extracellular] -> D-glucitol [boundary] | several | - | - | -
(reversible) | D-glucitol [boundary] -> D-glucitol [extracellular] | several | - | - | -
HMR_9692 | spermine dialdehyde [extracellular] -> spermine dialdehyde [boundary] | several | - | - | -
(reversible) | spermine dialdehyde [boundary] -> spermine dialdehyde [extracellular] | several | - | - | -
HMR_9702 | coproporphyrin III [extracellular] -> coproporphyrin III [boundary] | several | - | - | -
(reversible) | coproporphyrin III [boundary] -> coproporphyrin III [extracellular] | several | - | - | -
HMR_9715 | spermine [extracellular] -> spermine [boundary] | several | - | - | -
(reversible) | spermine [boundary] -> spermine [extracellular] | several | - | - | -
HMR_9730 | albumin [extracellular] -> albumin [boundary] | several | - | - | -
(reversible) | albumin [boundary] -> albumin [extracellular] | several | - | - | -
Exchange of Adrenic Acid | adrenic acid [extracellular] -> adrenic acid [boundary] | several | - | - | -
Exchange of Adrenic Acid  (reversible) | adrenic acid [boundary] -> adrenic acid [extracellular] | several | - | - | -
Exchange of Arachidate | eicosanoate [extracellular] -> eicosanoate [boundary] | several | - | - | -
Exchange of Arachidate (reversible) | eicosanoate [boundary] -> eicosanoate [extracellular] | several | - | - | -
Exchange of Nc20:4 | arachidonate [extracellular] -> arachidonate [boundary] | several | - | - | -
Exchange of Nc20:4  (reversible) | arachidonate [boundary] -> arachidonate [extracellular] | several | - | - | -
Exchange of Clupanodonic Acid (Docosapentaenoic (N-3)) | DPA [extracellular] -> DPA [boundary] | several | - | - | -
Exchange of Clupanodonic Acid (Docosapentaenoic (N-3))  (reversible) | DPA [boundary] -> DPA [extracellular] | several | - | - | -
Exchange of Nc22:6 | DHA [extracellular] -> DHA [boundary] | several | - | - | -
Exchange of Nc22:6  (reversible) | DHA [boundary] -> DHA [extracellular] | several | - | - | -
Exchange of Docosa-4, 7, 10, 13, 16-Pentaenoic Acid (N-6) | (4Z,7Z,10Z,13Z,16Z)-DPA [extracellular] -> (4Z,7Z,10Z,13Z,16Z)-DPA [boundary] | several | - | - | -
Exchange of Docosa-4, 7, 10, 13, 16-Pentaenoic Acid (N-6)  (reversible) | (4Z,7Z,10Z,13Z,16Z)-DPA [boundary] -> (4Z,7Z,10Z,13Z,16Z)-DPA [extracellular] | several | - | - | -
Exchange of Dihomo-Gamma-Linolenic Acid (N-6) | dihomo-gamma-linolenate [extracellular] -> dihomo-gamma-linolenate [boundary] | several | - | - | -
Exchange of Dihomo-Gamma-Linolenic Acid (N-6)  (reversible) | dihomo-gamma-linolenate [boundary] -> dihomo-gamma-linolenate [extracellular] | several | - | - | -
Exchange of Eicosatetranoic Acid | omega-3-arachidonic acid [extracellular] -> omega-3-arachidonic acid [boundary] | several | - | - | -
Exchange of Eicosatetranoic Acid  (reversible) | omega-3-arachidonic acid [boundary] -> omega-3-arachidonic acid [extracellular] | several | - | - | -
Exchange of Elaidic Acid | elaidate [extracellular] -> elaidate [boundary] | several | - | - | -
Exchange of Elaidic Acid  (reversible) | elaidate [boundary] -> elaidate [extracellular] | several | - | - | -
Exchange of Glycogen, Structure 2 (Glycogenin-1, 6-{7[1, 4-Glc], 4[1, 4-Glc]}) | glycogenin G4G7 [extracellular] -> glycogenin G4G7 [boundary] | several | - | - | -
Exchange of Glycogen, Structure 2 (Glycogenin-1, 6-{7[1, 4-Glc], 4[1, 4-Glc]})  (reversible) | glycogenin G4G7 [boundary] -> glycogenin G4G7 [extracellular] | several | - | - | -
Exchange of Glycogen, Structure 4 (Glycogenin-1, 6-{2[1, 4-Glc], [1, 4-Glc]}) | Glycogen, Structure 4 (Glycogenin-1,6-{2[1,4-Glc], [1,4-Glc]}) [extracellular] -> Glycogen, Structure 4 (Glycogenin-1,6-{2[1,4-Glc], [1,4-Glc]}) [boundary] | several | - | - | -
Exchange of Glycogen, Structure 4 (Glycogenin-1, 6-{2[1, 4-Glc], [1, 4-Glc]}) (reversible) | Glycogen, Structure 4 (Glycogenin-1,6-{2[1,4-Glc], [1,4-Glc]}) [boundary] -> Glycogen, Structure 4 (Glycogenin-1,6-{2[1,4-Glc], [1,4-Glc]}) [extracellular] | several | - | - | -
Exchange of Hexadecanoate (N-C16:0) | palmitate [extracellular] -> palmitate [boundary] | several | - | - | -
Exchange of Hexadecanoate (N-C16:0)  (reversible) | palmitate [boundary] -> palmitate [extracellular] | several | - | - | -
Exchange of Hexadecenoate (N-C16:1) | palmitolate [extracellular] -> palmitolate [boundary] | several | - | - | -
Exchange of Hexadecenoate (N-C16:1) (reversible) | palmitolate [boundary] -> palmitolate [extracellular] | several | - | - | -
Exchange of Hexacosanoate (N-C26:0) | cerotic acid [extracellular] -> cerotic acid [boundary] | several | - | - | -
Exchange of Hexacosanoate (N-C26:0)  (reversible) | cerotic acid [boundary] -> cerotic acid [extracellular] | several | - | - | -
Exchange of Histamine | histamine [extracellular] -> histamine [boundary] | several | - | - | -
Exchange of Histamine  (reversible) | histamine [boundary] -> histamine [extracellular] | several | - | - | -
Exchange of Heptadecanoate | margaric acid [extracellular] -> margaric acid [boundary] | several | - | - | -
Exchange of Heptadecanoate  (reversible) | margaric acid [boundary] -> margaric acid [extracellular] | several | - | - | -
Exchange of Lignoceric Acid | lignocerate [extracellular] -> lignocerate [boundary] | several | - | - | -
Exchange of Lignoceric Acid  (reversible) | lignocerate [boundary] -> lignocerate [extracellular] | several | - | - | -
Exchange of Linoelaidic Acid | (6Z,9Z)-octadecadienoic acid [extracellular] -> (6Z,9Z)-octadecadienoic acid [boundary] | several | - | - | -
Exchange of Linoelaidic Acid  (reversible) | (6Z,9Z)-octadecadienoic acid [boundary] -> (6Z,9Z)-octadecadienoic acid [extracellular] | several | - | - | -
Exchange of Gamma-Linolenic Acid | gamma-linolenate [extracellular] -> gamma-linolenate [boundary] | several | - | - | -
Exchange of Gamma-Linolenic Acid  (reversible) | gamma-linolenate [boundary] -> gamma-linolenate [extracellular] | several | - | - | -
Exchange of Lysophosphatidylcholine | 2-lysolecithin pool [extracellular] -> 2-lysolecithin pool [boundary] | several | - | - | -
Exchange of Lysophosphatidylcholine (reversible) | 2-lysolecithin pool [boundary] -> 2-lysolecithin pool [extracellular] | several | - | - | -
Exchange of Nervonic Acid | nervonic acid [extracellular] -> nervonic acid [boundary] | several | - | - | -
Exchange of Nervonic Acid  (reversible) | nervonic acid [boundary] -> nervonic acid [extracellular] | several | - | - | -
Exchange of Octadecanoate (N-C18:0) | stearate [extracellular] -> stearate [boundary] | several | - | - | -
Exchange of Octadecanoate (N-C18:0) (reversible) | stearate [boundary] -> stearate [extracellular] | several | - | - | -
Exchange of Octadecenoate (N-C18:1) | oleate [extracellular] -> oleate [boundary] | several | - | - | -
Exchange of Octadecenoate (N-C18:1)  (reversible) | oleate [boundary] -> oleate [extracellular] | several | - | - | -
Exchange of Phosphatidylcholine (Homo Sapiens) | PC-LD pool [extracellular] -> PC-LD pool [boundary] | several | - | - | -
Exchange of Phosphatidylcholine (Homo Sapiens)  (reversible) | PC-LD pool [boundary] -> PC-LD pool [extracellular] | several | - | - | -
Exchange of Phosphatidylethanolamine | PE-LD pool [extracellular] -> PE-LD pool [boundary] | several | - | - | -
Exchange of Phosphatidylethanolamine (reversible) | PE-LD pool [boundary] -> PE-LD pool [extracellular] | several | - | - | -
Exchange of Phosphatidylglycerol (Homo Sapiens) | PG-CL pool [extracellular] -> PG-CL pool [boundary] | several | - | - | -
Exchange of Phosphatidylglycerol (Homo Sapiens)  (reversible) | PG-CL pool [boundary] -> PG-CL pool [extracellular] | several | - | - | -
Exchange of Phosphatidylserine (Homo Sapiens) | PS-LD pool [extracellular] -> PS-LD pool [boundary] | several | - | - | -
Exchange of Phosphatidylserine (Homo Sapiens)  (reversible) | PS-LD pool [boundary] -> PS-LD pool [extracellular] | several | - | - | -
Exchange of Pentadecanoate | pentadecylic acid [extracellular] -> pentadecylic acid [boundary] | several | - | - | -
Exchange of Pentadecanoate  (reversible) | pentadecylic acid [boundary] -> pentadecylic acid [extracellular] | several | - | - | -
Exchange of Stearidonic Acid | stearidonic acid [extracellular] -> stearidonic acid [boundary] | several | - | - | -
Exchange of Stearidonic Acid  (reversible) | stearidonic acid [boundary] -> stearidonic acid [extracellular] | several | - | - | -
Exchange of Triacylglycerol (Homo Sapiens) | TAG-VLDL pool [extracellular] -> TAG-VLDL pool [boundary] | several | - | - | -
Exchange of Triacylglycerol (Homo Sapiens)  (reversible) | TAG-VLDL pool [boundary] -> TAG-VLDL pool [extracellular] | several | - | - | -
Exchange of Tetracosahexaenoic Acid, N-3 | (6Z,9Z,12Z,15Z,18Z,21Z)-THA [extracellular] -> (6Z,9Z,12Z,15Z,18Z,21Z)-THA [boundary] | several | - | - | -
Exchange of Tetracosahexaenoic Acid, N-3  (reversible) | (6Z,9Z,12Z,15Z,18Z,21Z)-THA [boundary] -> (6Z,9Z,12Z,15Z,18Z,21Z)-THA [extracellular] | several | - | - | -
Exchange of Tetracosapentaenoic Acid, N-3 | (9Z,12Z,15Z,18Z,21Z)-TPA [extracellular] -> (9Z,12Z,15Z,18Z,21Z)-TPA [boundary] | several | - | - | -
Exchange of Tetracosapentaenoic Acid, N-3  (reversible) | (9Z,12Z,15Z,18Z,21Z)-TPA [boundary] -> (9Z,12Z,15Z,18Z,21Z)-TPA [extracellular] | several | - | - | -
Exchange of Tetracosapentaenoic Acid, N-6 | (6Z,9Z,12Z,15Z,18Z)-TPA [extracellular] -> (6Z,9Z,12Z,15Z,18Z)-TPA [boundary] | several | - | - | -
Exchange of Tetracosapentaenoic Acid, N-6  (reversible) | (6Z,9Z,12Z,15Z,18Z)-TPA [boundary] -> (6Z,9Z,12Z,15Z,18Z)-TPA [extracellular] | several | - | - | -
Exchange of Tetracosatetraenoic Acid N-6 | (9Z,12Z,15Z,18Z)-TTA [extracellular] -> (9Z,12Z,15Z,18Z)-TTA [boundary] | several | - | - | -
Exchange of Tetracosatetraenoic Acid N-6  (reversible) | (9Z,12Z,15Z,18Z)-TTA [boundary] -> (9Z,12Z,15Z,18Z)-TTA [extracellular] | several | - | - | -
Exchange of Timnodonic Acid | EPA [extracellular] -> EPA [boundary] | several | - | - | -
Exchange of Timnodonic Acid  (reversible) | EPA [boundary] -> EPA [extracellular] | several | - | - | -
Exchange of Tetradecanoate (N-C14:0) | myristic acid [extracellular] -> myristic acid [boundary] | several | - | - | -
Exchange of Tetradecanoate (N-C14:0) (reversible) | myristic acid [boundary] -> myristic acid [extracellular] | several | - | - | -
Exchange of Vaccenic Acid | cis-vaccenic acid [extracellular] -> cis-vaccenic acid [boundary] | several | - | - | -
Exchange of Vaccenic Acid  (reversible) | cis-vaccenic acid [boundary] -> cis-vaccenic acid [extracellular] | several | - | - | -
Exchange of Cholesterol Ester (from FullR2) | cholesterol-ester pool [extracellular] -> cholesterol-ester pool [boundary] | several | - | - | -
Exchange of Cholesterol Ester (from FullR2)  (reversible) | cholesterol-ester pool [boundary] -> cholesterol-ester pool [extracellular] | several | - | - | -
Exchange of 7-Alpha, 24(S)-Dihydroxycholesterol | cholest-5-ene-3beta,7alpha,24(S)-triol [extracellular] -> cholest-5-ene-3beta,7alpha,24(S)-triol [boundary] | several | - | - | -
Exchange of 7-Alpha, 24(S)-Dihydroxycholesterol  (reversible) | cholest-5-ene-3beta,7alpha,24(S)-triol [boundary] -> cholest-5-ene-3beta,7alpha,24(S)-triol [extracellular] | several | - | - | -
Exchange of 4-Ammoniobutanal | 4-aminobutanal [extracellular] -> 4-aminobutanal [boundary] | several | - | - | -
Exchange of 4-Ammoniobutanal (reversible) | 4-aminobutanal [boundary] -> 4-aminobutanal [extracellular] | several | - | - | -
Exchange of CTP | CTP [extracellular] -> CTP [boundary] | several | - | - | -
Exchange of CTP (reversible) | CTP [boundary] -> CTP [extracellular] | several | - | - | -
Exchange of dGMP | dGMP [extracellular] -> dGMP [boundary] | several | - | - | -
Exchange of dGMP (reversible) | dGMP [boundary] -> dGMP [extracellular] | several | - | - | -
Exchange of dGTP | dGTP [extracellular] -> dGTP [boundary] | several | - | - | -
Exchange of dGTP (reversible) | dGTP [boundary] -> dGTP [extracellular] | several | - | - | -
Exchange of Glycerone | glycerone [extracellular] -> glycerone [boundary] | several | - | - | -
Exchange of Glycerone (reversible) | glycerone [boundary] -> glycerone [extracellular] | several | - | - | -
Exchange of Glycerone Phosphate | DHAP [extracellular] -> DHAP [boundary] | several | - | - | -
Exchange of Glycerone Phosphate (reversible) | DHAP [boundary] -> DHAP [extracellular] | several | - | - | -
Exchange of dTMP | dTMP [extracellular] -> dTMP [boundary] | several | - | - | -
Exchange of dTMP (reversible) | dTMP [boundary] -> dTMP [extracellular] | several | - | - | -
Exchange of dTTP | dTTP [extracellular] -> dTTP [boundary] | several | - | - | -
Exchange of dTTP (reversible) | dTTP [boundary] -> dTTP [extracellular] | several | - | - | -
Exchange of Alpha-D-Glucose 1-Phosphate | glucose-1-phosphate [extracellular] -> glucose-1-phosphate [boundary] | several | - | - | -
Exchange of Alpha-D-Glucose 1-Phosphate (reversible) | glucose-1-phosphate [boundary] -> glucose-1-phosphate [extracellular] | several | - | - | -
Exchange of Gamma-Glutamyl-Beta-Cyanoalanine | gamma-glutamyl-beta-cyanoalanine [extracellular] -> gamma-glutamyl-beta-cyanoalanine [boundary] | several | - | - | -
Exchange of Gamma-Glutamyl-Beta-Cyanoalanine (reversible) | gamma-glutamyl-beta-cyanoalanine [boundary] -> gamma-glutamyl-beta-cyanoalanine [extracellular] | several | - | - | -
Exchange of Uroporphyrinogeni | uroporphyrinogen I [extracellular] -> uroporphyrinogen I [boundary] | several | - | - | -
Exchange of Uroporphyrinogeni (reversible) | uroporphyrinogen I [boundary] -> uroporphyrinogen I [extracellular] | several | - | - | -
Exchange of Coproporphyrinogeni | coproporphyrinogen I [extracellular] -> coproporphyrinogen I [boundary] | several | - | - | -
Exchange of Coproporphyrinogeni (reversible) | coproporphyrinogen I [boundary] -> coproporphyrinogen I [extracellular] | several | - | - | -
Exchange of Gamma-Glutamyl-3-Aminopropiononitrile | gamma-glutamyl-3-aminopropiononitrile [extracellular] -> gamma-glutamyl-3-aminopropiononitrile [boundary] | several | - | - | -
Exchange of Gamma-Glutamyl-3-Aminopropiononitrile (reversible) | gamma-glutamyl-3-aminopropiononitrile [boundary] -> gamma-glutamyl-3-aminopropiononitrile [extracellular] | several | - | - | -
Exchange of Gm2-Pool | GM2 [extracellular] -> GM2 [boundary] | several | - | - | -
Exchange of Gm2-Pool (reversible) | GM2 [boundary] -> GM2 [extracellular] | several | - | - | -
Exchange of Gm1-Pool | GM1 [extracellular] -> GM1 [boundary] | several | - | - | -
Exchange of Gm1-Pool (reversible) | GM1 [boundary] -> GM1 [extracellular] | several | - | - | -
Exchange of 5-O-Phosphonato-Alpha-D-Ribofuranosyl Diphosphate | PRPP [extracellular] -> PRPP [boundary] | several | - | - | -
Exchange of 5-O-Phosphonato-Alpha-D-Ribofuranosyl Diphosphate (reversible) | PRPP [boundary] -> PRPP [extracellular] | several | - | - | -
Exchange of [ (2R, 3S, 4R, 5R)-5- (2, 4-Dioxo-1, 2, 3, 4-Tetrahydropyrimidin-1-Yl)-3, 4-Dihydroxyoxolan-2-Yl]Methyl {[ (3R, 4S, 5S, 6R)-3, 4, 5-Trihydroxy-6- (Hydroxymethyl)Oxan-2-Yl Phosphonato]Oxy}Phosphonate | UDP-glucose [extracellular] -> UDP-glucose [boundary] | several | - | - | -
Exchange of [ (2R, 3S, 4R, 5R)-5- (2, 4-Dioxo-1, 2, 3, 4-Tetrahydropyrimidin-1-Yl)-3, 4-Dihydroxyoxolan-2-Yl]Methyl {[ (3R, 4S, 5S, 6R)-3, 4, 5-Trihydroxy-6- (Hydroxymethyl)Oxan-2-Yl Phosphonato]Oxy}Phosphonate (reversible) | UDP-glucose [boundary] -> UDP-glucose [extracellular] | several | - | - | -
Exchange of CDP | CDP [extracellular] -> CDP [boundary] | several | - | - | -
Exchange of CDP  (reversible) | CDP [boundary] -> CDP [extracellular] | several | - | - | -
Exchange of ({[ (2R, 3S, 5R)-3-Hydroxy-5- (5-Methyl-2, 4-Dioxo-1, 2, 3, 4-Tetrahydropyrimidin-1-Yl)Oxolan-2-Yl]Methyl Phosphonato}Oxy)Phosphonate | dTDP [extracellular] -> dTDP [boundary] | several | - | - | -
Exchange of ({[ (2R, 3S, 5R)-3-Hydroxy-5- (5-Methyl-2, 4-Dioxo-1, 2, 3, 4-Tetrahydropyrimidin-1-Yl)Oxolan-2-Yl]Methyl Phosphonato}Oxy)Phosphonate  (reversible) | dTDP [boundary] -> dTDP [extracellular] | several | - | - | -
Exchange of L-3-Cyanoalanine | L-3-cyanoalanine [extracellular] -> L-3-cyanoalanine [boundary] | several | - | - | -
Exchange of L-3-Cyanoalanine  (reversible) | L-3-cyanoalanine [boundary] -> L-3-cyanoalanine [extracellular] | several | - | - | -
Exchange of Apoa1 | apoA1 [extracellular] -> apoA1 [boundary] | several | - | - | -
Exchange of Apoa1  (reversible) | apoA1 [boundary] -> apoA1 [extracellular] | several | - | - | -
Exchange of Haptoglobin | haptoglobin [extracellular] -> haptoglobin [boundary] | several | - | - | -
Exchange of Haptoglobin  (reversible) | haptoglobin [boundary] -> haptoglobin [extracellular] | several | - | - | -
Exchange of Chitobiose | chitobiose [extracellular] -> chitobiose [boundary] | several | - | - | -
Exchange of Chitobiose  (reversible) | chitobiose [boundary] -> chitobiose [extracellular] | several | - | - | -
Chenodeoxycholic acid 3-sulfate exchange | sulfochenodeoxycholate [extracellular] -> sulfochenodeoxycholate [boundary] | several | - | - | -
Chenodeoxycholic acid 3-sulfate exchange (reversible) | sulfochenodeoxycholate [boundary] -> sulfochenodeoxycholate [extracellular] | several | - | - | -
Exchange of Glutathionyl-Leuc4 | glutathionyl-leukotriene C4 [extracellular] -> glutathionyl-leukotriene C4 [boundary] | several | - | - | -
Exchange of Glutathionyl-Leuc4  (reversible) | glutathionyl-leukotriene C4 [boundary] -> glutathionyl-leukotriene C4 [extracellular] | several | - | - | -
Exchange of S-Glutathionyl-2-4-Dinitrobenzene | S-glutathionyl-2-4-dinitrobenzene [extracellular] -> S-glutathionyl-2-4-dinitrobenzene [boundary] | several | - | - | -
Exchange of S-Glutathionyl-2-4-Dinitrobenzene  (reversible) | S-glutathionyl-2-4-dinitrobenzene [boundary] -> S-glutathionyl-2-4-dinitrobenzene [extracellular] | several | - | - | -
Exchange of S-Glutathionyl-Ethacrynic-Acid | S-glutathionyl-ethacrynic acid [extracellular] -> S-glutathionyl-ethacrynic acid [boundary] | several | - | - | -
Exchange of S-Glutathionyl-Ethacrynic-Acid  (reversible) | S-glutathionyl-ethacrynic acid [boundary] -> S-glutathionyl-ethacrynic acid [extracellular] | several | - | - | -
Ursodeoxycholic acid exchange | ursodeoxycholate [extracellular] -> ursodeoxycholate [boundary] | several | - | - | -
Ursodeoxycholic acid exchange (reversible) | ursodeoxycholate [boundary] -> ursodeoxycholate [extracellular] | several | - | - | -
Exchange of 2-[ (4R)-4-[ (1S, 2S, 5R, 7R, 10R, 11S, 14R, 15R)-2, 15-Dimethyl-5- (Sulfonatooxy)Tetracyclo[8.7.0.0^{2, 7}.0^{11, 15}]Heptadecan-14-Yl]Pentanamido]Ethane-1-Sulfonate | sulfotaurolithocholate [extracellular] -> sulfotaurolithocholate [boundary] | several | - | - | -
Exchange of 2-[ (4R)-4-[ (1S, 2S, 5R, 7R, 10R, 11S, 14R, 15R)-2, 15-Dimethyl-5- (Sulfonatooxy)Tetracyclo[8.7.0.0^{2, 7}.0^{11, 15}]Heptadecan-14-Yl]Pentanamido]Ethane-1-Sulfonate  (reversible) | sulfotaurolithocholate [boundary] -> sulfotaurolithocholate [extracellular] | several | - | - | -
Exchange of Reverse-Triiodthyronine | reverse triiodthyronine [extracellular] -> reverse triiodthyronine [boundary] | several | - | - | -
Exchange of Reverse-Triiodthyronine  (reversible) | reverse triiodthyronine [boundary] -> reverse triiodthyronine [extracellular] | several | - | - | -
Exchange of Spermine Monoaldehyde | spermine monoaldehyde [extracellular] -> spermine monoaldehyde [boundary] | several | - | - | -
Exchange of Spermine Monoaldehyde  (reversible) | spermine monoaldehyde [boundary] -> spermine monoaldehyde [extracellular] | several | - | - | -
Exchange of Spermidine Monoaldehyde 2 | spermidine monoaldehyde 2 [extracellular] -> spermidine monoaldehyde 2 [boundary] | several | - | - | -
Exchange of Spermidine Monoaldehyde 2  (reversible) | spermidine monoaldehyde 2 [boundary] -> spermidine monoaldehyde 2 [extracellular] | several | - | - | -
Exchange of Spermidine Dialdehyde | spermidine dialdehyde [extracellular] -> spermidine dialdehyde [boundary] | several | - | - | -
Exchange of Spermidine Dialdehyde  (reversible) | spermidine dialdehyde [boundary] -> spermidine dialdehyde [extracellular] | several | - | - | -
Exchange of Spermidine Monoaldehyde 1 | spermidine monoaldehyde 1 [extracellular] -> spermidine monoaldehyde 1 [boundary] | several | - | - | -
Exchange of Spermidine Monoaldehyde 1  (reversible) | spermidine monoaldehyde 1 [boundary] -> spermidine monoaldehyde 1 [extracellular] | several | - | - | -
Exchange of Maltononaose | maltononaose [extracellular] -> maltononaose [boundary] | several | - | - | -
Exchange of Maltononaose  (reversible) | maltononaose [boundary] -> maltononaose [extracellular] | several | - | - | -
Exchange of 2',3'-Cyclic UMP | 2,3-cyclic-UMP [extracellular] -> 2,3-cyclic-UMP [boundary] | several | - | - | -
Exchange of 2',3'-Cyclic UMP  (reversible) | 2,3-cyclic-UMP [boundary] -> 2,3-cyclic-UMP [extracellular] | several | - | - | -
Exchange of 3'-UMP | 3-UMP [extracellular] -> 3-UMP [boundary] | several | - | - | -
Exchange of 3'-UMP  (reversible) | 3-UMP [boundary] -> 3-UMP [extracellular] | several | - | - | -
Exchange of N-Acylsphingosine | ceramide pool [extracellular] -> ceramide pool [boundary] | several | - | - | -
Exchange of N-Acylsphingosine  (reversible) | ceramide pool [boundary] -> ceramide pool [extracellular] | several | - | - | -
Exchange of Alloxan | alloxan [extracellular] -> alloxan [boundary] | several | - | - | -
Exchange of Alloxan  (reversible) | alloxan [boundary] -> alloxan [extracellular] | several | - | - | -
Exchange of (5Z, 9E, 14Z)- (8Xi, 11R, 12S)-11, 12-Epoxy-8-Hydroxyicosa-5, 9, 14-Trienoate | hepoxilin A3 [extracellular] -> hepoxilin A3 [boundary] | several | - | - | -
Exchange of (5Z, 9E, 14Z)- (8Xi, 11R, 12S)-11, 12-Epoxy-8-Hydroxyicosa-5, 9, 14-Trienoate  (reversible) | hepoxilin A3 [boundary] -> hepoxilin A3 [extracellular] | several | - | - | -
Exchange of Docosenoic Acid (C22:1) | cis-erucic acid [extracellular] -> cis-erucic acid [boundary] | several | - | - | -
Exchange of Docosenoic Acid (C22:1) (reversible) | cis-erucic acid [boundary] -> cis-erucic acid [extracellular] | several | - | - | -
Exchange of Behenic Acid | behenic acid [extracellular] -> behenic acid [boundary] | several | - | - | -
Exchange of Behenic Acid (reversible) | behenic acid [boundary] -> behenic acid [extracellular] | several | - | - | -
Exchange of Hydroxy Proline | trans-4-hydroxy-L-proline [extracellular] -> trans-4-hydroxy-L-proline [boundary] | several | - | - | -
Exchange of Hydroxy Proline (reversible) | trans-4-hydroxy-L-proline [boundary] -> trans-4-hydroxy-L-proline [extracellular] | several | - | - | -